Pathway: Glycerophospholipid metabolism - Streptomyces sp. PBH53
KEGG pathway stpb00564
Organism: Streptomyces sp. PBH53 (Prokaryotes > Bacteria > Actinomycetota > Streptomyces)
Derived from the reference map by orthology, which does not show that the pathway is active here.
Class: Metabolism > Lipid metabolism

[Phosphatidylethanolamine (PE) biosynthesis, PA => PS => PE (module M00093, complete in this genome)]
1) Phosphatidate => CDP-diacylglycerol. CTP + Phosphatidate <=> Diphosphate + CDP-diacylglycerol (R01799, EC 2.7.7.41). Catalysed by phosphatidate cytidylyltransferase: QR97_09720, QR97_36225.
2) CDP-diacylglycerol => Phosphatidylserine. CDP-diacylglycerol + L-Serine <=> CMP + Phosphatidylserine (R01800, EC 2.7.8.8). Catalysed by CDP-diacylglycerol---serine O-phosphatidyltransferase: QR97_30540.
3) Phosphatidylserine => Phosphatidylethanolamine. Phosphatidylserine <=> Phosphatidylethanolamine + CO2 (R02055, EC 4.1.1.65). Catalysed by phosphatidylserine decarboxylase: QR97_30535.

[Further reactions]
  sn-Glycero-3-phosphocholine => sn-Glycerol 3-phosphate + Choline. sn-Glycero-3-phosphocholine + H2O <=> Choline + sn-Glycerol 3-phosphate (R01030, EC 3.1.4.46). Catalysed by glycerophosphoryl diester phosphodiesterase: QR97_03825, QR97_09845, QR97_27060, QR97_29705, QR97_30030, QR97_32675, QR97_38000.
  sn-Glycerol 3-phosphate <=> Glycerone phosphate. sn-Glycerol 3-phosphate + NAD+ <=> Glycerone phosphate + NADH + H+ (R00842, EC 1.1.1.94). Catalysed by glycerol-3-phosphate dehydrogenase (NAD(P)+): QR97_09410.
  1-Acyl-sn-glycerol 3-phosphate => Phosphatidate. Phosphatidate + CoA <=> 1-Acyl-sn-glycerol 3-phosphate + Acyl-CoA (R02241, EC 2.3.1.51). Catalysed by 1-acyl-sn-glycerol-3-phosphate acyltransferase: QR97_10595, QR97_20190, QR97_29100, QR97_29700.
  Glycerone phosphate => sn-Glycerol 1-phosphate. sn-Glycerol 1-phosphate + NAD+ <=> Glycerone phosphate + NADH + H+ (R05679, EC 1.1.1.261). Catalysed by glycerol-1-phosphate dehydrogenase [NAD(P)+]: QR97_14635.
  Glycerone phosphate => sn-Glycerol 1-phosphate. sn-Glycerol 1-phosphate + NADP+ <=> Glycerone phosphate + NADPH + H+ (R05680, EC 1.1.1.261). Catalysed by glycerol-1-phosphate dehydrogenase [NAD(P)+]: QR97_14635.
  sn-Glycerol 3-phosphate <=> Glycerone phosphate. sn-Glycerol 3-phosphate + NADP+ <=> Glycerone phosphate + NADPH + H+ (R00844, EC 1.1.1.94). Catalysed by glycerol-3-phosphate dehydrogenase (NAD(P)+): QR97_09410.
  sn-Glycerol 3-phosphate <=> Glycerone phosphate. sn-Glycerol 3-phosphate + FAD <=> Glycerone phosphate + FADH2 (R00848, EC 1.1.5.3). Catalysed by glycerol-3-phosphate dehydrogenase: QR97_05625, QR97_21265, QR97_34490, QR97_37410.
  sn-Glycerol 3-phosphate => CDP-glycerol. CTP + sn-Glycerol 3-phosphate <=> Diphosphate + CDP-glycerol (R00856, EC 2.7.7.39). Catalysed by glycerol-3-phosphate cytidylyltransferase: QR97_34810.
  sn-Glycero-3-phosphoethanolamine => Ethanolamine + sn-Glycerol 3-phosphate. sn-Glycero-3-phosphoethanolamine + H2O <=> Ethanolamine + sn-Glycerol 3-phosphate (R01470, EC 3.1.4.46). Catalysed by glycerophosphoryl diester phosphodiesterase: QR97_03825, QR97_09845, QR97_27060, QR97_29705, QR97_30030, QR97_32675, QR97_38000.
  CDP-diacylglycerol => Phosphatidylglycerophosphate. CDP-diacylglycerol + sn-Glycerol 3-phosphate <=> CMP + Phosphatidylglycerophosphate (R01801, EC 2.7.8.5). Catalysed by CDP-diacylglycerol---glycerol-3-phosphate 3-phosphatidyltransferase: QR97_00715.
  CDP-diacylglycerol + Phosphatidylglycerol => Cardiolipin. Phosphatidylglycerol + CDP-diacylglycerol <=> Cardiolipin + CMP (R02030, EC 2.7.8.41). Catalysed by cardiolipin synthase (CMP-forming): QR97_30880.

[Modules complete in this genome]
  Phosphatidylethanolamine (PE) biosynthesis, PA => PS => PE (M00093)
